# Cardiolipin Biosynthesis CL(i-12:0/i-12:0/a-17:0/20:0) (SMP0554272)

Organism: Bos taurus
Category: Metabolite Pathway / Metabolic
Propagated by homology from SMP0376133

## Reactions among these elements
1. Dihydroxyacetone phosphate + NADH => Glycerol 3-phosphate + NAD; enzyme: Glycerol-3-phosphate dehydrogenase [NAD(+)], cytoplasmic (GPD1)
2. Isododecanoyl-CoA + Glycerol 3-phosphate => Coenzyme A + LysoPA(i-12:0/0:0); enzyme: Glycerol-3-phosphate acyltransferase
3. LysoPA(i-12:0/0:0) + Isododecanoyl-CoA => PA(i-12:0/i-12:0) + Coenzyme A; enzyme: 1-Acyl-sn-glycerol-3-phosphate acyltransferase epsilon
4. Cytidine triphosphate + PA(i-12:0/i-12:0) => Pyrophosphate + CDP-DG(i-12:0/i-12:0); enzyme: Phosphatidate cytidylyltransferase 2
5. CDP-DG(i-12:0/i-12:0) + Glycerol 3-phosphate => PGP(i-12:0/i-12:0) + Cytidine monophosphate; enzyme: CDP-diacylglycerol--glycerol-3-phosphate 3-phosphatidyltransferase, mitochondrial

## Proteins
Glycerol-3-phosphate dehydrogenase [NAD(+)], cytoplasmic (GPD1, Q5EA88); Glycerol-3-phosphate dehydrogenase [NAD(+)], cytoplasmic (GPD1, Q2HJE6); Phosphatidate cytidylyltransferase 2 (CDS2, A0JNC1); CDP-diacylglycerol--glycerol-3-phosphate 3-phosphatidyltransferase, mitochondrial (PGS1, Q2KJ28); Glycerol-3-phosphate acyltransferase; 1-Acyl-sn-glycerol-3-phosphate acyltransferase epsilon; Phosphatidylglycerophosphatase and protein-tyrosine phosphatase 1; Cardiolipin synthase

## Genes in the diagram
GPAM, AGPAT4, PTPMT1, CRLS1

## Metabolites
CDP-DG(i-12:0/i-12:0); Coenzyme A; Cytidine monophosphate; Cytidine triphosphate; Dihydroxyacetone phosphate; Glycerol 3-phosphate; Hydrogen Ion; Isododecanoyl-CoA; LysoPA(i-12:0/0:0); NAD; NADH; PA(i-12:0/i-12:0); PG(16:0/16:0); PGP(i-12:0/i-12:0); Phosphate; Pyrophosphate; Water

## Description
Cardiolipin (CL) is an important component of the inner mitochondrial membrane where it constitutes about 20% of the total lipid composition. It is essential for the optimal function of numerous enzymes that are involved in mitochondrial energy metabolism (Wikipedia). Cardiolipin biosynthesis occurs mainly in the mitochondria, but there also exists an alternative synthesis route for CDP-diacylglycerol that takes place in the endoplasmic reticulum. This second route may supplement this pathway. All membrane-localized enzymes are coloured dark green in the image. First, dihydroxyacetone phosphate (or glycerone phosphate) from glycolysis is used by the cytosolic enzyme glycerol-3-phosphate dehydrogenase [NAD(+)] to synthesize sn-glycerol 3-phosphate. Second, the mitochondrial outer membrane enzyme glycerol-3-phosphate acyltransferase esterifies an acyl-group to the sn-1 position of sn-glycerol 3-phosphate to form 1-acyl-sn-glycerol 3-phosphate (lysophosphatidic acid or LPA). Third, the enzyme 1-acyl-sn-glycerol-3-phosphate acyltransferase converts LPA into phosphatidic acid (PA or 1,2-diacyl-sn-glycerol 3-phosphate) by esterifying an acyl-group to the sn-2 position of the glycerol backbone. PA is then transferred to the inner mitochondrial membrane to continue cardiolipin synthesis. Fourth, magnesium-dependent phosphatidate cytidylyltransferase catalyzes the conversion of PA into CDP-diacylglycerol. Fifth, CDP-diacylglycerol--glycerol-3-phosphate 3-phosphatidyltransferase synthesizes phosphatidylglycerophosphate (PGP). Sixth, phosphatidylglycerophosphatase and protein-tyrosine phosphatase dephosphorylates PGP to form phosphatidylglycerol (PG). Last, cardiolipin synthase catalyzes the synthesis of cardiolipin by transferring a phosphatidyl group from a second CDP-diacylglycerol to PG. It requires a divalent metal cation cofactor.

## References
PMID 16305752, PMID 16276094, PMID 19393038